A KEGG organism pathway
Organism: Metapseudomonas lalkuanensis (Prokaryotes > Bacteria > other Gammaproteobacteria > Metapseudomonas) (part 2 of 2)
Projected from a reference pathway through KEGG orthologs, so not all of it need apply to this organism.

Reaction sequence 14:
Step 1: GTP => (8S)-3',8-Cyclo-7,8-dihydroguanosine 5'-triphosphate. GTP + S-Adenosyl-L-methionine + Reduced acceptor <=> (8S)-3',8-Cyclo-7,8-dihydroguanosine 5'-triphosphate + 5'-Deoxyadenosine + L-Methionine + Acceptor (R09394, EC 4.1.99.22). Catalysed by GTP 3',8-cyclase: moaA (FXN65_17240), FXN65_18560, moaA (FXN65_19105).
Step 2: (8S)-3',8-Cyclo-7,8-dihydroguanosine 5'-triphosphate => Precursor Z. (8S)-3',8-Cyclo-7,8-dihydroguanosine 5'-triphosphate + H2O <=> Precursor Z + Diphosphate (R11372, EC 4.6.1.17). Catalysed by cyclic pyranopterin monophosphate synthase: moaC (FXN65_05570), moaC (FXN65_17325).
Step 3: Precursor Z => Molybdopterin. Precursor Z + 2 Thiocarboxy-[sulfur-carrier protein] <=> Molybdopterin + 2 Sulfur-carrier protein (R09395, EC 2.8.1.12). Catalysed by molybdopterin synthase catalytic subunit: moaE (FXN65_05580).
Step 4: Molybdopterin => Adenylated molybdopterin. ATP + Molybdopterin <=> Diphosphate + Adenylated molybdopterin (R09726, EC 2.7.7.75). Catalysed by molybdopterin adenylyltransferase: moaB (FXN65_09730), moaB (FXN65_17320).
Step 5: Adenylated molybdopterin => Molybdoenzyme molybdenum cofactor. Adenylated molybdopterin + Molybdate <=> Molybdoenzyme molybdenum cofactor + AMP + H2O (R09735, EC 2.10.1.1). Catalysed by molybdopterin molybdotransferase: FXN65_09735, FXN65_17315.

Reaction sequence 15:
Step 1: IMP => N6-(1,2-Dicarboxyethyl)-AMP. GTP + IMP + L-Aspartate <=> GDP + Orthophosphate + N6-(1,2-Dicarboxyethyl)-AMP (R01135, EC 6.3.4.4). Catalysed by adenylosuccinate synthase: FXN65_25350.
Step 2: N6-(1,2-Dicarboxyethyl)-AMP => AMP. N6-(1,2-Dicarboxyethyl)-AMP <=> Fumarate + AMP (R01083, EC 4.3.2.2). Catalysed by adenylosuccinate lyase: purB (FXN65_15660).
Step 3: AMP => ADP. ATP + AMP <=> 2 ADP (R00127, EC 2.7.4.3). Catalysed by adenylate kinase: FXN65_22120.
Step 4: ADP => ATP. ATP + NDP <=> ADP + Nucleoside triphosphate (R00331, EC 2.7.4.6). Catalysed by nucleoside-diphosphate kinase: FXN65_05330.

Reaction sequence 16:
Step 1: Octanoyl-[acp] => [Lipoyl-carrier protein E2]-N6-octanoyl-L-lysine. Octanoyl-[acp] + Lipoyl-carrier protein E2 <=> [Lipoyl-carrier protein E2]-N6-octanoyl-L-lysine + Acyl-carrier protein (R12427, EC 2.3.1.181). Catalysed by lipoyl(octanoyl) transferase: lipB (FXN65_03655).
Step 2: [Lipoyl-carrier protein E2]-N6-octanoyl-L-lysine => Enzyme N6-(dihydrolipoyl)lysine. [Lipoyl-carrier protein E2]-N6-octanoyl-L-lysine + [Fe-S] cluster scaffold protein carrying a [4Fe-4S]2+ cluster + 2 S-Adenosyl-L-methionine + 2 Reduced [2Fe-2S] ferredoxin + 8 H+ <=> Enzyme N6-(dihydrolipoyl)lysine + [Fe-S] cluster scaffold protein + 2 Hydrogen sulfide + 4 Fe2+ + 2 L-Methionine + 2 5'-Deoxyadenosine + 2 Oxidized [2Fe-2S] ferredoxin (R12423, EC 2.8.1.8). Catalysed by lipoyl synthase: lipA (FXN65_03660), lipA (FXN65_20175), lipA (FXN65_21015).
Step 3: From the substrate of step 1: Octanoyl-[acp] => [Glycine cleavage system H]-N6-octanoyl-L-lysine. Octanoyl-[acp] + Glycine cleavage system H <=> [Glycine cleavage system H]-N6-octanoyl-L-lysine + Acyl-carrier protein (R12428, EC 2.3.1.181). Catalysed by lipoyl(octanoyl) transferase: lipB.
Step 4: [Glycine cleavage system H]-N6-octanoyl-L-lysine => Dihydrolipoylprotein. [Glycine cleavage system H]-N6-octanoyl-L-lysine + [Fe-S] cluster scaffold protein carrying a [4Fe-4S]2+ cluster + 2 S-Adenosyl-L-methionine + 2 Reduced [2Fe-2S] ferredoxin + 8 H+ <=> Dihydrolipoylprotein + [Fe-S] cluster scaffold protein + 2 Hydrogen sulfide + 4 Fe2+ + 2 L-Methionine + 2 5'-Deoxyadenosine + 2 Oxidized [2Fe-2S] ferredoxin (R12424, EC 2.8.1.8). Catalysed by lipoyl synthase: lipA.

Reaction sequence 17:
Step 1: L-Glutamate => gamma-L-Glutamyl-L-cysteine. ATP + L-Glutamate + L-Cysteine <=> ADP + Orthophosphate + gamma-L-Glutamyl-L-cysteine (R00894, EC 6.3.2.2). Catalysed by glutamate---cysteine ligase: gshA (FXN65_26620).
Step 2: gamma-L-Glutamyl-L-cysteine => Glutathione. ATP + gamma-L-Glutamyl-L-cysteine + Glycine <=> ADP + Orthophosphate + Glutathione (R00497, EC 6.3.2.3). Catalysed by glutathione synthase: gshB (FXN65_01635).

Reaction sequence 18 (genes listed for only part of it):
Step 1: Uroporphyrinogen III => Precorrin 2. Reaction R03194 (cobA, FXN65_26920), as in step 6 of reaction sequence 6.
Step 2: Precorrin 2 => Sirohydrochlorin. Reaction R03947 (cobA), as in step 7 of reaction sequence 6.
Step 3: Sirohydrochlorin => Cobalt-sirohydrochlorin. Reaction R05807. No gene is listed for this step.
Step 4: Cobalt-sirohydrochlorin => Cobalt-factor III. Cobalt-sirohydrochlorin + S-Adenosyl-L-methionine <=> Cobalt-factor III + S-Adenosyl-L-homocysteine (R05808, EC 2.1.1.151). Catalysed by precorrin-2/cobalt-factor-2 C20-methyltransferase: FXN65_03095.
Step 5: Cobalt-factor III => Cobalt-precorrin 4. S-Adenosyl-L-methionine + Cobalt-factor III + Reduced acceptor <=> S-Adenosyl-L-homocysteine + Cobalt-precorrin 4 + Acceptor (R11580, EC 2.1.1.272). Catalysed by cobalt-precorrin 5A hydrolase / cobalt-factor III methyltransferase / precorrin-3B C17-methyltransferase: cobJ (FXN65_03090).
Step 6: Cobalt-precorrin 4 => Cobalt-precorrin 5A. Cobalt-precorrin 4 + S-Adenosyl-L-methionine <=> Cobalt-precorrin 5A + S-Adenosyl-L-homocysteine (R05810, EC 2.1.1.271). Catalysed by precorrin-4/cobalt-precorrin-4 C11-methyltransferase: cobM (FXN65_03180).
Step 7: Cobalt-precorrin 5A => Cobalt-precorrin 5B. Cobalt-precorrin 5A + H2O <=> Cobalt-precorrin 5B + Acetaldehyde (R07772, EC 3.7.1.12). Catalysed by cobalt-precorrin 5A hydrolase: FXN65_03175; cobalt-precorrin 5A hydrolase / cobalt-factor III methyltransferase / precorrin-3B C17-methyltransferase: cobJ.
Step 8: Cobalt-precorrin 5B => Cobalt-precorrin 6. Cobalt-precorrin 5B + S-Adenosyl-L-methionine <=> Cobalt-precorrin 6 + S-Adenosyl-L-homocysteine (R07773, EC 2.1.1.195). Catalysed by cobalt-precorrin-5B (C1)-methyltransferase: FXN65_03115.
Step 9: Cobalt-precorrin 6 => Cobalt-dihydro-precorrin 6. Cobalt-precorrin 6 + NADH + H+ <=> Cobalt-dihydro-precorrin 6 + NAD+ (R05812, EC 1.3.1.106). Catalysed by precorrin-6A/cobalt-precorrin-6A reductase: FXN65_03120.
Step 10: Cobalt-dihydro-precorrin 6 => Cobalt-precorrin 7. Cobalt-dihydro-precorrin 6 + S-Adenosyl-L-methionine <=> Cobalt-precorrin 7 + S-Adenosyl-L-homocysteine + CO2 (R07774, EC 2.1.1.196). Catalysed by precorrin-6B C5,15-methyltransferase / cobalt-precorrin-6B C5,C15-methyltransferase: cbiE (FXN65_03110).
Step 11: Cobalt-precorrin 7 => Cobalt-precorrin 8. Cobalt-precorrin 7 + S-Adenosyl-L-methionine <=> Cobalt-precorrin 8 + S-Adenosyl-L-homocysteine (R07775, EC 2.1.1.289). Catalysed by precorrin-6B C5,15-methyltransferase / cobalt-precorrin-6B C5,C15-methyltransferase: cbiE.
Step 12: Cobalt-precorrin 8 <=> Cobyrinate (R05814, EC 5.4.99.60). Catalysed by precorrin-8X/cobalt-precorrin-8 methylmutase: FXN65_03100.
Step 13: Cobyrinate => Cob(II)yrinate a,c diamide. Cobyrinate + 2 L-Glutamine + 2 ATP + 2 H2O <=> Cob(II)yrinate a,c diamide + 2 L-Glutamate + 2 ADP + 2 Orthophosphate (R05815, EC 6.3.5.11). Catalysed by cobyrinic acid a,c-diamide synthase: FXN65_19565.

Reaction sequence 19 (genes listed for only part of it):
Step 1: Uroporphyrinogen III => Precorrin 2. Reaction R03194 (cobA, FXN65_26920), as in step 6 of reaction sequence 6.
Step 2: Precorrin 2 => Precorrin 3A. S-Adenosyl-L-methionine + Precorrin 2 <=> S-Adenosyl-L-homocysteine + Precorrin 3A + H+ (R03948, EC 2.1.1.130). Catalysed by precorrin-2/cobalt-factor-2 C20-methyltransferase: FXN65_03095.
Step 3: Precorrin 3A => Precorrin 3B. Precorrin 3A + Oxygen + NADH + H+ <=> Precorrin 3B + NAD+ + H2O (R05217, EC 1.14.13.83). Catalysed by precorrin-3B synthase: cobG (FXN65_03105).
Step 4: Precorrin 3B => Precorrin 4. S-Adenosyl-L-methionine + Precorrin 3B <=> S-Adenosyl-L-homocysteine + Precorrin 4 (R05180, EC 2.1.1.131). Catalysed by cobalt-precorrin 5A hydrolase / cobalt-factor III methyltransferase / precorrin-3B C17-methyltransferase: cobJ.
Step 5: Precorrin 4 => Precorrin 5. S-Adenosyl-L-methionine + Precorrin 4 <=> S-Adenosyl-L-homocysteine + Precorrin 5 (R05181, EC 2.1.1.133). Catalysed by precorrin-4/cobalt-precorrin-4 C11-methyltransferase: cobM.
Step 6: Precorrin 5 => Precorrin 6X. Reaction R05219. No gene is listed for this step.
Step 7: Precorrin 6X => Precorrin 6Y. Precorrin 6Y + NADP+ <=> Precorrin 6X + NADPH + H+ (R05150, EC 1.3.1.54). Catalysed by precorrin-6A/cobalt-precorrin-6A reductase: FXN65_03120.
Step 8: Precorrin 6Y => Precorrin 8X. 2 S-Adenosyl-L-methionine + Precorrin 6Y <=> 2 S-Adenosyl-L-homocysteine + Precorrin 8X + CO2 (R05149, EC 2.1.1.132). Catalysed by precorrin-6B C5,15-methyltransferase / cobalt-precorrin-6B C5,C15-methyltransferase: cbiE.
Step 9: Precorrin 8X <=> Hydrogenobyrinate (R05177, EC 5.4.99.61). Catalysed by precorrin-8X/cobalt-precorrin-8 methylmutase: FXN65_03100.
Step 10: Hydrogenobyrinate => Hydrogenobyrinate a,c diamide. Hydrogenobyrinate + 2 L-Glutamine + 2 ATP + 2 H2O <=> Hydrogenobyrinate a,c diamide + 2 Orthophosphate + 2 L-Glutamate + 2 ADP (R05224, EC 6.3.5.9). Catalysed by cobyrinic acid a,c-diamide synthase: FXN65_19565.
Step 11: Hydrogenobyrinate a,c diamide => Cob(II)yrinate a,c diamide. Hydrogenobyrinate a,c diamide + Cobalt ion + ATP + H2O <=> Cob(II)yrinate a,c diamide + Orthophosphate + ADP + H+ (R05227, EC 6.6.1.2). Catalysed by cobaltochelatase CobN: cobN (FXN65_03155).

Reaction sequence 20 (genes listed for only part of it):
Step 1: GTP => 2,5-Diamino-6-(5-phospho-D-ribosylamino)pyrimidin-4(3H)-one. Reaction R00425 (ribA, ribB), as in step 1 of reaction sequence 4.
Step 2: 2,5-Diamino-6-(5-phospho-D-ribosylamino)pyrimidin-4(3H)-one => Dihydroneopterin phosphate. Reaction R11072. No gene is listed for this step.
Step 3: Dihydroneopterin phosphate => 7,8-Dihydroneopterin. Reaction R04621. No gene is listed for this step.
Step 4: 7,8-Dihydroneopterin => 6-(Hydroxymethyl)-7,8-dihydropterin. 7,8-Dihydroneopterin <=> Glycolaldehyde + 6-(Hydroxymethyl)-7,8-dihydropterin (R03504, EC 4.1.2.25). Catalysed by 7,8-dihydroneopterin aldolase/epimerase/oxygenase: folB (FXN65_02555).
Step 5: 6-(Hydroxymethyl)-7,8-dihydropterin => 6-Hydroxymethyl-7,8-dihydropterin diphosphate. ATP + 6-(Hydroxymethyl)-7,8-dihydropterin <=> AMP + 6-Hydroxymethyl-7,8-dihydropterin diphosphate (R03503, EC 2.7.6.3). Catalysed by 2-amino-4-hydroxy-6-hydroxymethyldihydropteridine diphosphokinase: folK (FXN65_02560), folK (FXN65_23625).
Step 6: From the product of step 4: 6-(Hydroxymethyl)-7,8-dihydropterin => Dihydropteroate. 6-(Hydroxymethyl)-7,8-dihydropterin + 4-Aminobenzoate <=> Dihydropteroate + H2O (R03066, EC 2.5.1.15). Catalysed by dihydropteroate synthase: folP (FXN65_23775).
Step 7: From the product of step 5: 6-Hydroxymethyl-7,8-dihydropterin diphosphate => Dihydropteroate. 6-Hydroxymethyl-7,8-dihydropterin diphosphate + 4-Aminobenzoate <=> Diphosphate + Dihydropteroate (R03067, EC 2.5.1.15). Catalysed by dihydropteroate synthase: folP.
Step 8: Dihydropteroate => Dihydrofolate. ATP + Dihydropteroate + L-Glutamate <=> ADP + Orthophosphate + Dihydrofolate (R02237, EC 6.3.2.12, 6.3.2.17). Catalysed by dihydrofolate synthase / folylpolyglutamate synthase: folC (FXN65_09350).
Step 9: Dihydrofolate <=> Tetrahydrofolate. Tetrahydrofolate + NAD+ <=> Dihydrofolate + NADH + H+ (R00936, EC 1.5.1.3). Catalysed by dihydrofolate reductase: FXN65_01180. Alternatively: Tetrahydrofolate + NADP+ <=> Dihydrofolate + NADPH + H+ (R00939, EC 1.5.1.3). Catalysed by dihydrofolate reductase: FXN65_01180.

Reaction sequence 21 (genes listed for only part of it):
Step 1: Sulfur-carrier protein => Adenylyl-[sulfur-carrier protein]. Reaction R07459. No gene is listed for this step.
Step 2: Adenylyl-[sulfur-carrier protein] => Thiocarboxy-[sulfur-carrier protein]. [Enzyme]-S-sulfanylcysteine + Adenylyl-[sulfur-carrier protein] + Reduced acceptor <=> AMP + Thiocarboxy-[sulfur-carrier protein] + [Enzyme]-cysteine + Acceptor (R07461, EC 2.8.1.4). Catalysed by tRNA uracil 4-sulfurtransferase: thiI (FXN65_26185).
Step 3: New starting compound: Glycine => Iminoglycine. Glycine + Oxygen <=> Iminoglycine + Hydrogen peroxide (R07463, EC 1.4.3.19). Catalysed by glycine oxidase: thiO (FXN65_04320).
Step 4: 1-Deoxy-D-xylulose 5-phosphate + Iminoglycine + Thiocarboxy-[sulfur-carrier protein] => 2-[(2R,5Z)-2-Carboxy-4-methylthiazol-5(2H)-ylidene]ethyl phosphate. 1-Deoxy-D-xylulose 5-phosphate + Iminoglycine + Thiocarboxy-[sulfur-carrier protein] <=> 2-[(2R,5Z)-2-Carboxy-4-methylthiazol-5(2H)-ylidene]ethyl phosphate + Sulfur-carrier protein + 2 H2O (R10247, EC 2.8.1.10). Catalysed by thiazole synthase: FXN65_01345.
Step 5: 2-[(2R,5Z)-2-Carboxy-4-methylthiazol-5(2H)-ylidene]ethyl phosphate => 2-(2-Carboxy-4-methylthiazol-5-yl)ethyl phosphate. Reaction R09977. No gene is listed for this step.
Step 6: New starting compound: Aminoimidazole ribotide => 4-Amino-2-methyl-5-(phosphooxymethyl)pyrimidine. Aminoimidazole ribotide + S-Adenosyl-L-methionine <=> 4-Amino-2-methyl-5-(phosphooxymethyl)pyrimidine + 5'-Deoxyadenosine + L-Methionine + Formate + CO (R03472, EC 4.1.99.17). Catalysed by phosphomethylpyrimidine synthase: thiC (FXN65_25525).
Step 7: 4-Amino-2-methyl-5-(phosphooxymethyl)pyrimidine => 4-Amino-5-hydroxymethyl-2-methylpyrimidine diphosphate. ATP + 4-Amino-2-methyl-5-(phosphooxymethyl)pyrimidine <=> ADP + 4-Amino-5-hydroxymethyl-2-methylpyrimidine diphosphate (R04509, EC 2.7.4.7). Catalysed by hydroxymethylpyrimidine/phosphomethylpyrimidine kinase: FXN65_03750.
Step 8: 4-Amino-5-hydroxymethyl-2-methylpyrimidine diphosphate + 2-(2-Carboxy-4-methylthiazol-5-yl)ethyl phosphate => Thiamin monophosphate. 4-Amino-5-hydroxymethyl-2-methylpyrimidine diphosphate + 2-(2-Carboxy-4-methylthiazol-5-yl)ethyl phosphate <=> Thiamin monophosphate + Diphosphate + CO2 (R10712, EC 2.5.1.3). Catalysed by thiamine-phosphate pyrophosphorylase: FXN65_03745.
Step 9: Thiamin monophosphate => Thiamin diphosphate. ATP + Thiamin monophosphate <=> ADP + Thiamin diphosphate (R00617, EC 2.7.4.16). Catalysed by thiamine-monophosphate kinase: thiL (FXN65_03270).

Reaction sequence 22:
Step 1: L-Glutamine => Carbamoyl phosphate. 2 ATP + L-Glutamine + HCO3- + H2O <=> 2 ADP + Orthophosphate + L-Glutamate + Carbamoyl phosphate (R00575, EC 6.3.5.5). Catalysed by carbamoyl-phosphate synthase large subunit: carB (FXN65_23805); carbamoyl-phosphate synthase small subunit: carA (FXN65_23815).
Step 2: Carbamoyl phosphate => N-Carbamoyl-L-aspartate. Carbamoyl phosphate + L-Aspartate <=> Orthophosphate + N-Carbamoyl-L-aspartate (R01397, EC 2.1.3.2). Catalysed by aspartate carbamoyltransferase catalytic subunit: FXN65_01610.
Step 3: N-Carbamoyl-L-aspartate => (S)-Dihydroorotate. (S)-Dihydroorotate + H2O <=> N-Carbamoyl-L-aspartate (R01993, EC 3.5.2.3). Catalysed by dihydroorotase: FXN65_01605, pyrC (FXN65_20870).
Step 4: (S)-Dihydroorotate => Orotate. (S)-Dihydroorotate + Quinone <=> Orotate + Hydroquinone (R01868, EC 1.3.5.2). Catalysed by dihydroorotate dehydrogenase: FXN65_09595.
Step 5: Orotate + 5-Phospho-alpha-D-ribose 1-diphosphate => Orotidine 5'-phosphate. Orotidine 5'-phosphate + Diphosphate <=> Orotate + 5-Phospho-alpha-D-ribose 1-diphosphate (R01870, EC 2.4.2.10). Catalysed by orotate phosphoribosyltransferase: pyrE (FXN65_27185).
Step 6: Orotidine 5'-phosphate => UMP. Orotidine 5'-phosphate <=> UMP + CO2 (R00965, EC 4.1.1.23). Catalysed by orotidine-5'-phosphate decarboxylase: pyrF (FXN65_18405).

Reaction sequence 23 (genes listed for only part of it):
Step 1: Tetrahydrofolate => 5,10-Methylenetetrahydrofolate. 5,10-Methylenetetrahydrofolate + Glycine + H2O <=> Tetrahydrofolate + L-Serine (R00945, EC 2.1.2.1). Catalysed by glycine hydroxymethyltransferase: FXN65_02130, FXN65_04140, FXN65_20160, FXN65_20190, FXN65_21000.
Step 2: 5,10-Methylenetetrahydrofolate <=> 5,10-Methenyltetrahydrofolate. 5,10-Methylenetetrahydrofolate + NADP+ <=> 5,10-Methenyltetrahydrofolate + NADPH (R01220, EC 1.5.1.5). Catalysed by methylenetetrahydrofolate dehydrogenase (NADP+) / methenyltetrahydrofolate cyclohydrolase: folD (FXN65_18055).
Step 3: 5,10-Methenyltetrahydrofolate <=> 10-Formyltetrahydrofolate. 5,10-Methenyltetrahydrofolate + H2O <=> 10-Formyltetrahydrofolate + H+ (R01655, EC 3.5.4.9). Catalysed by methylenetetrahydrofolate dehydrogenase (NADP+) / methenyltetrahydrofolate cyclohydrolase: folD.
Step 4: 10-Formyltetrahydrofolate => Tetrahydrofolate. Reaction R00943. No gene is listed for this step.

Further reactions:
- 1,4-Dihydroxy-2-naphthoyl-CoA => 1,4-Dihydroxy-2-naphthoate. 1,4-Dihydroxy-2-naphthoyl-CoA + H2O <=> 1,4-Dihydroxy-2-naphthoate + CoA (R07262, EC 3.1.2.28). Catalysed by 1,4-dihydroxy-2-naphthoyl-CoA hydrolase: FXN65_10225.
- Demethylmenaquinol => Menaquinol. Demethylmenaquinol + S-Adenosyl-L-methionine <=> Menaquinol + S-Adenosyl-L-homocysteine (R09736, EC 2.1.1.163). Catalysed by demethylmenaquinone methyltransferase / 2-methoxy-6-polyprenyl-1,4-benzoquinol methylase: ubiE.
- Coproporphyrin III => Fe-coproporphyrin III. Fe-coproporphyrin III + 2 H+ <=> Coproporphyrin III + Fe2+ (R11329, EC 4.99.1.9). Catalysed by protoporphyrin/coproporphyrin ferrochelatase: FXN65_23200.
- L-Formylkynurenine => L-Kynurenine. L-Formylkynurenine + H2O <=> Formate + L-Kynurenine (R01959, EC 3.5.1.9). Catalysed by arylformamidase: FXN65_06760.
- D-Glucose 1-phosphate => UDP-glucose. UTP + D-Glucose 1-phosphate <=> Diphosphate + UDP-glucose (R00289, EC 2.7.7.9). Catalysed by UTP--glucose-1-phosphate uridylyltransferase: galU (FXN65_15130).
- UDP-glucose => UDP-glucuronate. UDP-glucose + H2O + 2 NAD+ <=> UDP-glucuronate + 2 NADH + 2 H+ (R00286, EC 1.1.1.22). Catalysed by UDPglucose 6-dehydrogenase: FXN65_08260, FXN65_12105, FXN65_15135.
- 3-Aminopropanal => beta-Alanine. 3-Aminopropanal + NAD+ + H2O <=> beta-Alanine + NADH + H+ (R00904, EC 1.2.1.3). Catalysed by aldehyde dehydrogenase (NAD+): FXN65_15160, FXN65_15935, FXN65_20385.
- 8-Amino-7-(carboxyamino)nonanoate => Dethiobiotin. 8-Amino-7-(carboxyamino)nonanoate + ATP <=> Dethiobiotin + ADP + Orthophosphate (R12934, EC 6.3.3.3). Catalysed by dethiobiotin synthetase: bioD.
- Chorismate => 4-Amino-4-deoxychorismate. Chorismate + L-Glutamine <=> 4-Amino-4-deoxychorismate + L-Glutamate (R01716, EC 2.6.1.85). Catalysed by para-aminobenzoate synthetase component I: pabB (FXN65_16555).
- 4-Amino-4-deoxychorismate => 4-Aminobenzoate. 4-Amino-4-deoxychorismate <=> 4-Aminobenzoate + Pyruvate (R05553, EC 4.1.3.38). Catalysed by 4-amino-4-deoxychorismate lyase: pabC (FXN65_18600).
- Phylloquinone => Phylloquinol. Phylloquinone + NADH + H+ <=> Phylloquinol + NAD+ (R03816, EC 1.6.5.2). Catalysed by NAD(P)H dehydrogenase (quinone): FXN65_06230, FXN65_08200, FXN65_14335; NAD(P)H dehydrogenase (quinone): wrbA (FXN65_00515), FXN65_16205, wrbA (FXN65_21545).
- Heme => Heme O. Heme + H2O + trans,trans-Farnesyl diphosphate <=> Heme O + Diphosphate (R07411, EC 2.5.1.141). Catalysed by heme o synthase: FXN65_00365.
- Heme O => Heme A. Heme O + H2O + 2 Acceptor <=> Heme A + 2 Reduced acceptor (R07412, EC 1.17.99.9). Catalysed by heme a synthase: FXN65_00360.
- GTP => 7,8-Dihydroneopterin 3'-triphosphate. GTP + H2O <=> 7,8-Dihydroneopterin 3'-triphosphate + Formate (R00424, EC 3.5.4.16). Catalysed by GTP cyclohydrolase IA: folE (FXN65_18345), folE (FXN65_22905); GTP cyclohydrolase IB: FXN65_27665.
- 7,8-Dihydroneopterin 3'-triphosphate => 6-Pyruvoyltetrahydropterin. 7,8-Dihydroneopterin 3'-triphosphate <=> 6-Pyruvoyltetrahydropterin + Triphosphate (R04286, EC 4.2.3.12). Catalysed by 6-pyruvoyltetrahydropterin/6-carboxytetrahydropterin synthase: queD (FXN65_17180).
- 4-Methyl-5-(2-phosphooxyethyl)thiazole + 4-Amino-5-hydroxymethyl-2-methylpyrimidine diphosphate => Thiamin monophosphate. 4-Amino-5-hydroxymethyl-2-methylpyrimidine diphosphate + 4-Methyl-5-(2-phosphooxyethyl)thiazole <=> Diphosphate + Thiamin monophosphate (R03223, EC 2.5.1.3). Catalysed by thiamine-phosphate pyrophosphorylase: FXN65_03745.
- Menaquinone => Menaquinol. Menaquinone + H+ + NADH <=> Menaquinol + NAD+ (R02964, EC 1.6.5.2). Catalysed by NAD(P)H dehydrogenase (quinone): FXN65_06230, FXN65_08200, FXN65_14335; NAD(P)H dehydrogenase (quinone): wrbA, FXN65_16205.
- NAD+ => NADP+. ATP + NAD+ <=> ADP + NADP+ (R00104, EC 2.7.1.23). Catalysed by NAD+ kinase: FXN65_09500.
- Dihydrofolate <=> Folate. Dihydrofolate + NAD+ <=> Folate + NADH + H+ (R02235, EC 1.5.1.3). Catalysed by dihydrofolate reductase: FXN65_01180.
- Folate => Tetrahydrofolate. Tetrahydrofolate + 2 NAD+ <=> Folate + 2 NADH + 2 H+ (R00937, EC 1.5.1.3). Catalysed by dihydrofolate reductase: FXN65_01180.
- Tetrahydrofolate <=> THF-L-glutamate. ATP + Tetrahydrofolate + L-Glutamate <=> ADP + Orthophosphate + THF-L-glutamate (R00942, EC 6.3.2.17). Catalysed by dihydrofolate synthase / folylpolyglutamate synthase: folC.
- Folate => Tetrahydrofolate. Tetrahydrofolate + 2 NADP+ <=> Folate + 2 NADPH + 2 H+ (R00940, EC 1.5.1.3). Catalysed by dihydrofolate reductase: FXN65_01180.
- Dihydrofolate <=> Folate. Dihydrofolate + NADP+ <=> Folate + NADPH + H+ (R02236, EC 1.5.1.3). Catalysed by dihydrofolate reductase: FXN65_01180.
- UDP-glucuronate <=> UDP-D-galacturonate (R01385, EC 5.1.3.6). Catalysed by UDP-glucuronate 4-epimerase: FXN65_12100.
- 4-Amino-5-hydroxymethyl-2-methylpyrimidine => 4-Amino-2-methyl-5-(phosphooxymethyl)pyrimidine. ATP + 4-Amino-5-hydroxymethyl-2-methylpyrimidine <=> ADP + 4-Amino-2-methyl-5-(phosphooxymethyl)pyrimidine (R03471, EC 2.7.1.49). Catalysed by hydroxymethylpyrimidine/phosphomethylpyrimidine kinase: FXN65_03750.
- Enzyme N6-(dihydrolipoyl)lysine <=> Enzyme N6-(lipoyl)lysine. Enzyme N6-(dihydrolipoyl)lysine + NAD+ <=> Enzyme N6-(lipoyl)lysine + NADH + H+ (R07618, EC 1.8.1.4). Catalysed by dihydrolipoyl dehydrogenase: lpdA (FXN65_10085), lpdA (FXN65_15840).
- L-Methionine => S-Adenosyl-L-methionine. Orthophosphate + Diphosphate + S-Adenosyl-L-methionine <=> ATP + L-Methionine + H2O (R00177, EC 2.5.1.6). Catalysed by S-adenosylmethionine synthetase: FXN65_01745.
- Nicotinate => Nicotinate D-ribonucleotide. Nicotinate D-ribonucleotide + Diphosphate + ADP + Orthophosphate <=> Nicotinate + 5-Phospho-alpha-D-ribose 1-diphosphate + ATP + H2O + H+ (R01724, EC 6.3.4.21). Catalysed by nicotinate phosphoribosyltransferase: pncB (FXN65_07000).
- Cob(I)alamin => Cobamide coenzyme. ATP + Cob(I)alamin <=> Triphosphate + Cobamide coenzyme (R01492, EC 2.5.1.17). Catalysed by cob(I)alamin adenosyltransferase: FXN65_05075; cob(I)alamin adenosyltransferase: cobO.
- 3-(4-Hydroxyphenyl)pyruvate => Homogentisate. 3-(4-Hydroxyphenyl)pyruvate + Oxygen <=> Homogentisate + CO2 (R02521, EC 1.13.11.27). Catalysed by 4-hydroxyphenylpyruvate dioxygenase: hppD (FXN65_19835).
- L-Cysteine => [Enzyme]-S-sulfanylcysteine. [Enzyme]-cysteine + L-Cysteine <=> [Enzyme]-S-sulfanylcysteine + L-Alanine (R07460, EC 2.8.1.7). Catalysed by cysteine desulfurase: FXN65_05295.
- Reduced FMN => Dimethylbenzimidazole. Reduced FMN + Oxygen <=> Dimethylbenzimidazole + D-Erythrose 4-phosphate + H2O (R09083, EC 1.13.11.79). Catalysed by 5,6-dimethylbenzimidazole synthase: bluB (FXN65_19560).
- 7,8-Dihydrobiopterin => Tetrahydrobiopterin. Tetrahydrobiopterin + NADP+ <=> 7,8-Dihydrobiopterin + NADPH + H+ (R11765, EC 1.5.1.3). Catalysed by dihydrofolate reductase: FXN65_01180.
- THF-polyglutamate <=> THF-polyglutamate. ATP + THF-polyglutamate(n) + L-Glutamate <=> ADP + Orthophosphate + THF-polyglutamate(n+1) (R04241, EC 6.3.2.17). Catalysed by dihydrofolate synthase / folylpolyglutamate synthase: folC.

Other genes on the map:
- FXN65_17300: SCP2 domain-containing protein [K24843]

This pathway is Biosynthesis of cofactors - Metapseudomonas lalkuanensis.
KEGG pathway plal01240

Modules complete in this genome:
- Riboflavin biosynthesis, plants and bacteria, GTP => riboflavin/FMN/FAD (M00125)
- Adenine ribonucleotide biosynthesis, IMP => ADP,ATP (M00049)
- Pyrimidine ribonucleotide biosynthesis, UMP => UDP/UTP,CDP/CTP (M00052)
- NAD biosynthesis, aspartate => quinolinate => NAD (M00115)
- Ubiquinone biosynthesis, prokaryotes, chorismate (+ polyprenyl-PP) => ubiquinol (M00117)
- Glutathione biosynthesis, glutamate => glutathione (M00118)
- Pantothenate biosynthesis, valine/L-aspartate => pantothenate (M00119)
- Coenzyme A biosynthesis, pantothenate => CoA (M00120)
- Heme biosynthesis, plants and bacteria, glutamate => heme (M00121)
- Cobalamin biosynthesis, cobyrinate a,c-diamide => cobalamin (M00122)
- Biotin biosynthesis, pimeloyl-ACP/CoA => biotin (M00123)
- Pyridoxal phosphate biosynthesis, erythrose-4P => pyridoxal-P (M00124)
- Pimeloyl-ACP biosynthesis, BioC-BioH pathway, malonyl-ACP => pimeloyl-ACP (M00572)
- Siroheme biosynthesis, glutamyl-tRNA => siroheme (M00846)
- Lipoic acid biosynthesis, plants and bacteria, octanoyl-ACP => dihydrolipoyl-E2/H (M00881)
- Molybdenum cofactor biosynthesis, GTP => molybdenum cofactor (M00880)
- Ubiquinone biosynthesis, O2-independent, prokaryotes, chorismate (+ polyprenyl-PP) => ubiquinol (M00989)
